264.27 (emmamglass/PATHGENN): Sphingolipid metabolism
Organism: Francisella tularensis subsp. novicida
4 reactions and 3 genes.
The model file names no subsystems; reactions are grouped by the subsystem or pathway that their identifiers have in BiGG, VMH, KEGG or MetaCyc, so a group may be only a fragment of its pathway.
Identifiers like vir:X953_15095 are KEGG genes, often of other species, which seem to stand in for this genome's matching genes.

1. Sulfatide sulfohydrolase (rxn06798_c), EC 3.1.6.1, 3.1.6.8
   Sulfatide + H2O ⇌ Sulfate + Cerebroside + H+  (cytosol)
   Genes: vir:X953_15095 or gms:SOIL9_64410

2. 3-sn-phosphatidate phosphohydrolase (rxn04377_c), EC 3.1.3.-, 3.1.3.4
   Sphingosine 1-phosphate + H2O → Sphingoid + Phosphate  (cytosol)
   Genes: ftl:FTL_1728

3. Sphingoid Base-Phosphate Phosphatase (Sphinganine 1-Phosphatase), Endoplasmic Reticulum (rxn30432_c), EC 3.1.3.-, 3.1.3.4
   Sphinganine 1-phosphate + H2O → Sphinganine + Phosphate  (cytosol)
   Genes: ftl:FTL_1728

4. 3-sn-phosphatidate phosphohydrolase (rxn04378_c), EC 3.1.3.-, 3.1.3.4
   Ceramide phosphate + H2O ⇌ Ceramide + Phosphate  (cytosol)
   Genes: ftl:FTL_1728

Genes: vir:X953_15095, gms:SOIL9_64410, ftl:FTL_1728